Ascorbate and aldarate metabolism in Escherichia coli 1357
Subsystem of AGORA2 Escherichia coli 1357, a genome-scale metabolic model of Escherichia coli 1357, version 2.01. It holds 6 reactions and 4 genes.

1. L-ascorbate 6-phosphate lactonase (ASCBPL), EC 3.1.1.-
   L-ascorbate-6-phosphate + Water => 3-keto-L-gulonate-6-phosphate + proton  (cytosol)
   Genes: ECOK1357_RS03115

2. galactarate dehydratase (GALCTD), EC 4.2.1.42
   D-Galactarate => 5-Dehydro-4-deoxy-D-glucarate + Water  (cytosol)
   Genes: ECOK1357_RS08165

3. 5-dehydro-4-deoxyglucarate aldolase (GLCRAL), EC 4.1.2.20
   5-Dehydro-4-deoxy-D-glucarate => 2-Hydroxy-3-oxopropanoate + Pyruvate  (cytosol)
   Genes: ECOK1357_RS08180

4. 2-dehydro-3-deoxyglucarate aldolase (EC 4.1.2.20) (2DH3DGLCA)
   2-Hydroxy-3-oxopropanoate + Pyruvate <=> 2-Dehydro-3-deoxy-D-glucarate  (cytosol)
   Genes: ECOK1357_RS08180

5. glucarate dehydratase (GLCRD), EC 4.2.1.40
   D-glucarate(2-) => 5-Dehydro-4-deoxy-D-glucarate + Water  (cytosol)
   Genes: ECOK1357_RS09980

6. D-glucarate hydro-lyase (GLCRHL), EC 4.2.1.40
   D-glucarate(2-) => 2-Dehydro-3-deoxy-D-glucarate + Water  (cytosol)
   Genes: ECOK1357_RS09980